Arginine Biosynthesis in Escherichia coli K-12
Subsystem of Escherichia coli K12 SEED model (ModelSEED/ProjectNotebooks), a genome-scale metabolic model of Escherichia coli K-12. It holds 8 reactions and 9 genes.

reaction | equation | compartment | EC | gene rule | PMID
rxn01637: N2-Acetyl-L-ornithine:2-oxoglutarate aminotransferase | 2-Oxoglutarate + N-Acetylornithine <-> L-Glutamate + 2-Acetamido-5-oxopentanoate | cytosol | 2.6.1.11 | peg.3294 | -
rxn00192: Acetyl-CoA:L-glutamate N-acetyltransferase | Acetyl-CoA + L-Glutamate -> CoA + H+ + N-Acetyl-L-glutamate | cytosol | 2.3.1.1 | peg.2771 | -
rxn01917: ATP:N-acetyl-L-glutamate 5-phosphotransferase | ATP + H+ + N-Acetyl-L-glutamate <-> ADP + n-acetylglutamyl-phosphate | cytosol | 2.7.2.8 | peg.3879 | -
rxn02465: N-Acetyl-L-glutamate-5-semialdehyde:NADP+ 5-oxidoreductase | NADPH + n-acetylglutamyl-phosphate -> NADP + Phosphate + 2-Acetamido-5-oxopentanoate | cytosol | 1.2.1.38 | peg.3878 | -
rxn00469: N2-Acetyl-L-ornithine amidohydrolase | H2O + N-Acetylornithine <-> Acetate + Ornithine | cytosol | 3.5.1.14 | peg.3877 | -
rxn01019: Carbamoyl-phosphate:L-ornithine carbamoyltransferase | Ornithine + Carbamoylphosphate -> Phosphate + 2 H+ + Citrulline | cytosol | 2.1.3.3 | (peg.269) or (peg.4164) | -
rxn01434: L-Citrulline:L-aspartate ligase (AMP-forming) | ATP + L-Aspartate + Citrulline <-> PPi + AMP + L-Argininosuccinate | cytosol | 6.3.4.5 | peg.3116 | -
rxn00802: N-(L-Argininosuccinate) arginie-lyase | L-Argininosuccinate <-> L-Arginine + Fumarate | cytosol | 4.3.2.1 | peg.3880 | -